# Cardiolipin Biosynthesis CL(i-15:0/16:0/i-16:0/18:2(9Z,11Z)) (SMP0688385)

Organism: Rattus norvegicus
Category: Metabolite Pathway / Metabolic
Propagated by homology from SMP0236049

## Summary
Cardiolipin (CL) is an important component of the inner mitochondrial membrane where it constitutes about 20% of the total lipid composition. It is essential for the optimal function of numerous enzymes that are involved in mitochondrial energy metabolism (Wikipedia). Cardiolipin biosynthesis occurs mainly in the mitochondria, but there also exists an alternative synthesis route for CDP-diacylglycerol that takes place in the endoplasmic reticulum. This second route may supplement this pathway. All membrane-localized enzymes are coloured dark green in the image. First, dihydroxyacetone phosphate (or glycerone phosphate) from glycolysis is used by the cytosolic enzyme glycerol-3-phosphate dehydrogenase [NAD(+)] to synthesize sn-glycerol 3-phosphate. Second, the mitochondrial outer membrane enzyme glycerol-3-phosphate acyltransferase esterifies an acyl-group to the sn-1 position of sn-glycerol 3-phosphate to form 1-acyl-sn-glycerol 3-phosphate (lysophosphatidic acid or LPA). Third, the enzyme 1-acyl-sn-glycerol-3-phosphate acyltransferase converts LPA into phosphatidic acid (PA or 1,2-diacyl-sn-glycerol 3-phosphate) by esterifying an acyl-group to the sn-2 position of the glycerol backbone. PA is then transferred to the inner mitochondrial membrane to continue cardiolipin synthesis. Fourth, magnesium-dependent phosphatidate cytidylyltransferase catalyzes the conversion of PA into CDP-diacylglycerol. Fifth, CDP-diacylglycerol--glycerol-3-phosphate 3-phosphatidyltransferase synthesizes phosphatidylglycerophosphate (PGP). Sixth, phosphatidylglycerophosphatase and protein-tyrosine phosphatase dephosphorylates PGP to form phosphatidylglycerol (PG). Last, cardiolipin synthase catalyzes the synthesis of cardiolipin by transferring a phosphatidyl group from a second CDP-diacylglycerol to PG. It requires a divalent metal cation cofactor.

## References
PMID 15057822, PMID 22673903, PMID 15489334, PMID 15632090